Path2Models BMID000000141086: Biosynthesis of type II polyketide products
Organism: Thermoanaerobacter pseudethanolicus (strain ATCC 33223 / 39E)
1 reaction and 3 genes.
The model assigns no subsystems; reactions are grouped by the KEGG pathway of their KEGG reaction, so a group may be only a fragment of its pathway. Arrows are two-way because the pipeline did not curate directions.

1. FMNH2:NAD+ oxidoreductase, EC 1.5.1.-, 1.5.1.29, 1.5.1.39, 1.5.1.41, 1.5.1.42
   2 H(+) + NADH(2-) + flavin mononucleotide <-> FMNH2 + NAD(+)  (intracellular)
   Genes: MetaCyc_GH4W_12_MONOMER or MetaCyc_GH4W_139_MONOMER or MetaCyc_GH4W_992_MONOMER